One subsystem of blankName (saracardoso/Metabolic_Models), a genome-scale metabolic model of Homo sapiens: 94 reactions and 109 genes.

1. MAR00448, EC 2.7.1.30
   ATP + glycerol -> ADP + H+ + sn-glycerol-3-phosphate  (mitochondria)
   Genes: GK5 or GK2 or GK or GK3
   Evidence: PMID 6316940

2. MAR00579, EC 2.3.1.15
   sn-glycerol-3-phosphate + acyl-CoA pool -> CoA + 1-acylglycerol-3P pool  (mitochondria)
   Genes: GPAM or GPAT3 or GPAT4 or GPAT2
   Evidence: PMID 12573444, 17170135, 17389595

3. MAR00580, EC 2.3.1.51
   1-acylglycerol-3P pool + acyl-CoA pool -> CoA + phosphatidate-CL pool  (mitochondria)
   Genes: ABHD5 or AGPAT4 or MBOAT2 or AGPAT5 or AGPAT3 or AGPAT2 or MBOAT1 or LCLAT1 or AGPAT1
   Evidence: PMID 16620771

4. MAR00581, EC 2.7.7.41
   CTP + H+ + phosphatidate-CL pool -> CDP-diacylglycerol-CL pool + PPi  (mitochondria)
   Genes: CDS2 or CDS1
   Evidence: PMID 1330695, 9115637

5. MAR00582, EC 2.7.8.5
   CDP-diacylglycerol-CL pool + sn-glycerol-3-phosphate -> CMP + H+ + PGP-CL pool  (mitochondria)
   Genes: PGS1
   Evidence: PMID 10799718, 12531542, 566612

6. MAR00584, EC 3.1.3.27
   H2O + PGP-CL pool -> PG-CL pool + Pi  (mitochondria)
   Evidence: PMID 10799718, 12531542, 566612

7. MAR00586, EC 2.7.8.-
   CDP-diacylglycerol-CL pool + PG-CL pool -> CL pool + CMP + H+  (mitochondria)
   Genes: CRLS1
   Evidence: PMID 10799718, 12531542, 1550861, 566612, 7833797

8. MAR00481, EC 1.1.1.8
   DHAP + H+ + NADH -> NAD+ + sn-glycerol-3-phosphate  (peroxisome)
   Genes: GPD1L or GPD1
   Evidence: PMID 17045662, 7772607 Closed in the default model.

9. MAR00589, EC 2.3.1.51
   1-acylglycerol-3P pool + acyl-CoA pool -> CoA + phosphatidate-LD-PC pool  (cytosol)
   Genes: ABHD5 or AGPAT4 or MBOAT2 or AGPAT5 or AGPAT3 or AGPAT2 or MBOAT1 or LCLAT1 or AGPAT1
   Evidence: PMID 16620771 Closed in the default model.

10. MAR00597, EC 3.1.3.4
   H2O + phosphatidate-LD-PC pool -> 1,2-diacylglycerol-LD-PC pool + Pi  (cytosol)
   Genes: PLPP1 or LPIN2 or PLPPR2 or PLPPR4 or PLPPR3 or LPIN3 or LPIN1 or PLPP2 or PLPP5 or PLPP3 or PLPP4
   Evidence: PMID 8403799, 9370313 Closed in the default model.

11. MAR00625, EC 2.7.8.2
   1,2-diacylglycerol-LD-PC pool + CDP-choline -> CMP + H+ + PC-LD pool  (cytosol)
   Genes: CHPT1 or CEPT1
   Evidence: PMID 3029085, 6295501

12. MAR00623, EC 2.7.8.29
   PC-LD pool + serine -> choline + PS-LD pool  (cytosol)
   Genes: PTDSS1
   Evidence: PMID 10718344, 10600531

13. MAR00636, EC 2.7.1.32
   ATP + choline -> ADP + H+ + phosphocholine  (cytosol)
   Genes: CHKB or CHKA
   Evidence: PMID 11964179, 1618328, 199433, 9370318

14. MAR00638, EC 2.7.7.15
   CTP + H+ + phosphocholine -> CDP-choline + PPi  (cytosol)
   Genes: PCYT1B or PCYT1A
   Evidence: PMID 10480912, 2557076, 8385107, 9593753

15. MAR00468, EC 2.7.8.2
   1,2-diacylglycerol-bile-PC pool + CDP-choline -> bile-PC pool + CMP + H+  (cytosol)
   Genes: CHPT1 or CEPT1
   Evidence: PMID 3029085, 6295501

16. MAR08424, EC 3.1.3.75
   H2O + phosphocholine -> choline + Pi  (cytosol)
   Genes: PHOSPHO1 Closed in the default model.

17. MAR00640, EC 2.3.1.6
   acetyl-CoA + choline -> acetylcholine + CoA  (cytosol)
   Genes: CHAT Closed in the default model.

18. MAR00641, EC 3.1.1.7, 3.1.1.8
   acetylcholine + H2O -> acetate + choline + H+  (cytosol)
   Genes: ACHE or BCHE Closed in the default model.

19. MAR00627, EC 4.1.1.65
   H+ + PS-LD pool -> CO2 + PE-LD pool  (cytosol)
   Genes: PISD Closed in the default model.

20. MAR00622, EC 2.7.8.29
   PE-LD pool + serine -> ethanolamine + PS-LD pool  (cytosol)
   Genes: PTDSS2
   Evidence: PMID 15052332

21. MAR00647, EC 4.3.1.7
   ethanolamine -> acetaldehyde + H+ + NH3  (cytosol) Closed in the default model.

22. MAR00648, EC 2.7.1.82
   ATP + ethanolamine -> ADP + ethanolamine-phosphate + H+  (cytosol)
   Genes: CHKB or CHKA or ETNK1 or ETNK2
   Evidence: PMID 216713, 9370318 Closed in the default model.

23. MAR00649, EC 3.1.3.75
   ethanolamine-phosphate + H2O -> ethanolamine + Pi  (cytosol)
   Genes: PHOSPHO1
   Evidence: PMID 14983068 Closed in the default model.

24. MAR00651, EC 2.7.7.14
   CTP + ethanolamine-phosphate + H+ -> CDP-ethanolamine + PPi  (cytosol)
   Genes: PCYT2
   Evidence: PMID 8385107

25. MAR00614, EC 2.7.8.1
   1,2-diacylglycerol-LD-PE pool + CDP-ethanolamine -> CMP + H+ + PE-LD pool  (cytosol)
   Genes: CEPT1 or SELENOI
   Evidence: PMID 17132865

26. MAR00642, EC 3.1.4.4
   H2O + PE-LD pool -> ethanolamine + H+ + phosphatidate-LD-PE pool  (cytosol)
   Genes: PLD1 or PLD3 or PLD2 or PLD4
   Evidence: PMID 1869526 Closed in the default model.

27. MAR00598, EC 3.1.3.4
   H2O + phosphatidate-LD-PE pool -> 1,2-diacylglycerol-LD-PE pool + Pi  (cytosol)
   Genes: PLPP1 or LPIN2 or PLPPR2 or PLPPR4 or PLPPR3 or LPIN3 or LPIN1 or PLPP2 or PLPP5 or PLPP3 or PLPP4
   Evidence: PMID 8403799, 9370313

28. MAR00643, EC 3.1.1.4
   H2O + PE-LD pool -> 1-acyl-PE pool + H+ + fatty acid pool  (cytosol)
   Genes: PLA2G10 or PLA2G3 or PLA2G4C or PLA2G4A or PLA2G2D or PLA2G12A or PLA2G5 or PLA2G12B or PLA2G2F or PLA2G4D or PLB1 or PLA2G4F or JMJD7-PLA2G4B or PLA2G1B or PLAAT3 or PLA2G6 or PLA2G2C or PLA2G4E or PLA2G2A or PLA2G2E or PLA2G4B Closed in the default model.

29. MAR00644, EC 2.3.1.23
   1-acyl-PE pool + acyl-CoA pool -> CoA + PE-LD pool  (cytosol)
   Genes: LPCAT2 or LPCAT3 or LPCAT1 or LPCAT4 Closed in the default model.

30. MAR00653, EC 2.1.1.17
   PE-LD pool + SAM -> H+ + PE-NME-LD pool + SAH  (cytosol)
   Genes: PEMT Closed in the default model.

31. MAR00654, EC 2.1.1.17
   PE-NME-LD pool + SAM -> H+ + PPE-NME2-LD pool + SAH  (cytosol)
   Genes: PEMT
   Evidence: PMID 12431977 Closed in the default model.

32. MAR00657, EC 2.1.1.17
   PPE-NME2-LD pool + SAM -> H+ + PC-LD pool + SAH  (cytosol)
   Genes: PEMT
   Evidence: PMID 12431977 Closed in the default model.

33. MAR00629, EC 3.1.4.4
   H2O + PC-LD pool -> choline + H+ + phosphatidate-LD-PC pool  (cytosol)
   Genes: PLD1 or PLD3 or PLD2 or PLD4 or PLD6
   Evidence: PMID 10425394, 10818442, 1869526 Closed in the default model.

34. MAR00630, EC 3.1.1.4
   H2O + PC-LD pool -> 2-lysolecithin pool + H+ + fatty acid pool  (cytosol)
   Genes: PLA2G10 or PLA2G3 or PLA2G4C or PLA2G4A or PLA2G2D or PLA2G12A or PLA2G5 or PLA2G12B or PLA2G2F or PLA2G4D or PLB1 or PLA2G4F or JMJD7-PLA2G4B or PLA2G1B or PLAAT3 or PLA2G6 or PLA2G2C or PLA2G4E or PLA2G2A or PLA2G2E or PLA2G4B
   Evidence: PMID 11275266, 14744027, 7356635 Closed in the default model.

35. MAR00632, EC 2.3.1.23
   2-lysolecithin pool + acyl-CoA pool -> CoA + PC-LD pool  (cytosol)
   Genes: LPCAT2 or LPCAT3 or LPCAT1 or LPCAT4

36. MAR00634, EC 2.3.1.43
   cholesterol + PC-LD pool -> 2-lysolecithin pool + cholesterol-ester pool  (cytosol)
   Genes: LCAT
   Evidence: PMID 4335615, 4340992, 9829992 Closed in the default model.

37. MAR00633, EC 3.1.1.5
   2-lysolecithin pool + H2O -> H+ + sn-glycerol-3-PC + fatty acid pool  (cytosol)
   Genes: LYPLA2 or PNPLA6 or PLA2G15 or LGALS13 or CLC or PLA2G4A or LYPLA1 or PNPLA7 or PNPLA8 or PLB1 or ASPG or CLCF1

38. MAR00635, EC 3.1.4.2
   H2O + sn-glycerol-3-PC -> choline + H+ + sn-glycerol-3-phosphate  (cytosol)
   Genes: GPCPD1 Closed in the default model.

39. MAR00483, EC 1.1.5.3
   sn-glycerol-3-phosphate [cytosol] + ubiquinone [mitochondria] -> DHAP [cytosol] + ubiquinol [mitochondria]
   Genes: GPD2
   Evidence: PMID 11955283, 2115809, 2923620, 3338458, 340460, 8401296, 8549872, 8579375, 9171333, 9244403, 9559543 Closed in the default model.

40. MAR00478, EC 1.1.1.94
   DHAP + H+ + NADPH -> NADP+ + sn-glycerol-3-phosphate  (cytosol)
   Genes: GPD1
   Evidence: PMID 16460752 Closed in the default model.

41. MAR00482, EC 1.1.5.3
   FAD + sn-glycerol-3-phosphate -> DHAP + FADH2  (cytosol)
   Genes: GPD2

42. MAR00479, EC 1.1.1.8
   DHAP + H+ + NADH -> NAD+ + sn-glycerol-3-phosphate  (cytosol)
   Genes: GPD1L or GPD1
   Evidence: PMID 17045662, 7772607 Closed in the default model.

43. Phosphatidyl-CMP: Glycerophosphate Phosphatidyltransferase, EC 2.7.8.11
   sn-glycerol-3-phosphate + CDP-diacylglycerol-CL pool -> CMP + H+ + PGP-CL pool  (cytosol)
   Genes: PGS1
   Evidence: PMID 10799718

44. Phosphatidylglycerol Phosphate Phosphatase (Homo Sapiens), EC 3.1.3.27
   H2O + PGP-CL pool -> Pi + PG-CL pool  (cytosol)
   Genes: PTPMT1
   Evidence: PMID 10799718

45. Cardiolipin Synthase (Homo Sapiens), EC 2.3.1.21
   PG-CL pool + CDP-diacylglycerol-CL pool -> CL pool + CMP + H+  (cytosol)
   Genes: CRLS1
   Evidence: PMID 10799718

46. MAR09805, EC 3.1.4.38
   H2O + sn-glycerol-3-PC -> glycerol + H+ + phosphocholine  (cytosol)
   Genes: ENPP6 Closed in the default model.

47. MAR00450, EC 2.7.1.30
   ATP + glycerol -> ADP + H+ + sn-glycerol-3-phosphate  (cytosol)
   Genes: GK5 or GK2 or GK or GK3
   Evidence: PMID 15845384, 6316940

48. Glycerophosphocholine Phosphodiesterase, EC 3.1.4.2
   H2O + sn-glycerol-3-PC -> choline + H+ + Glycerol 2-Phosphate  (cytosol)
   Genes: GPCPD1
   Evidence: PMID 182119, 3829393 Closed in the default model.

49. MAR07597
   alkyl-glycerone-3-phosphate + 2 H+ + NADPH + fatty acid pool -> 2-acyl-1-alkyl-sn-glycero-3-phosphate + H2O + NADP+  (cytosol)

50. MAR00645, EC 3.1.1.5
   1-acyl-PE pool + H2O -> H+ + sn-glycerol-3-PE + fatty acid pool  (cytosol)
   Genes: LYPLA2 or PNPLA6 or PLA2G15 or LGALS13 or CLC or PLA2G4A or LYPLA1 or PNPLA7 or PNPLA8 or PLB1 or ASPG or CLCF1 Closed in the default model.

51. MAR00646, EC 3.1.4.2
   H2O + sn-glycerol-3-PE -> ethanolamine + H+ + sn-glycerol-3-phosphate  (cytosol)
   Genes: GPCPD1 Closed in the default model.

52. MAR00615, EC 2.7.8.1
   1,2-diacylglycerol-LD-PS pool + CDP-ethanolamine -> CMP + H+ + PE-PS-LD pool  (cytosol)
   Genes: CEPT1 or SELENOI
   Evidence: PMID 17132865

53. MAR00616, EC 4.1.1.65
   CO2 + PE-PS-LD pool -> H+ + PS-LD pool  (cytosol)
   Genes: PISD
   Evidence: PMID 15052332, 6859873, 9211308

54. MAR00660, EC 3.1.4.4
   H2O + PS-LD pool -> H+ + phosphatidate-LD-PS pool + serine  (cytosol)
   Genes: PLD1 or PLD3 or PLD2 or PLD4
   Evidence: PMID 11182251

55. MAR00599, EC 3.1.3.4
   H2O + phosphatidate-LD-PS pool -> 1,2-diacylglycerol-LD-PS pool + Pi  (cytosol)
   Genes: PLPP1 or LPIN2 or PLPPR2 or PLPPR4 or PLPPR3 or LPIN3 or LPIN1 or PLPP2 or PLPP5 or PLPP3 or PLPP4
   Evidence: PMID 8403799, 9370313

56. MAR04627, EC 2.1.1.103
   ethanolamine-phosphate + SAM -> H+ + N-methylethanolamine-phosphate + SAH  (cytosol)
   Genes: CYP27A1
   Evidence: PMID 2403362 Closed in the default model.

57. MAR04838, EC 2.1.1.103
   N-methylethanolamine-phosphate + SAM -> 2 H+ + phosphodimethylethanolamine + SAH  (cytosol)
   Genes: CYP27A1
   Evidence: PMID 2403362 Closed in the default model.

58. MAR04839, EC 2.1.1.103
   phosphodimethylethanolamine + SAM -> phosphocholine + SAH  (cytosol)
   Genes: CYP27A1
   Evidence: PMID 2403362 Closed in the default model.

59. MAR00590, EC 2.3.1.51
   1-acylglycerol-3P pool + acyl-CoA pool -> CoA + phosphatidate-LD-PE pool  (cytosol)
   Genes: ABHD5 or AGPAT4 or MBOAT2 or AGPAT5 or AGPAT3 or AGPAT2 or MBOAT1 or LCLAT1 or AGPAT1
   Evidence: PMID 16620771

60. MAR00591, EC 2.3.1.51
   1-acylglycerol-3P pool + acyl-CoA pool -> CoA + phosphatidate-LD-PS pool  (cytosol)
   Genes: ABHD5 or AGPAT4 or MBOAT2 or AGPAT5 or AGPAT3 or AGPAT2 or MBOAT1 or LCLAT1 or AGPAT1
   Evidence: PMID 16620771 Closed in the default model.

61. MAR00592, EC 2.3.1.51
   1-acylglycerol-3P pool + acyl-CoA pool -> CoA + phosphatidate-LD-PI pool  (cytosol)
   Genes: ABHD5 or AGPAT4 or MBOAT2 or AGPAT5 or AGPAT3 or AGPAT2 or MBOAT1 or LCLAT1 or AGPAT1
   Evidence: PMID 16620771 Closed in the default model.

62. MAR00600, EC 3.1.3.4
   H2O + phosphatidate-LD-PI pool -> 1,2-diacylglycerol-LD-PI pool + Pi  (cytosol)
   Genes: PLPP1 or LPIN2 or PLPPR2 or PLPPR4 or PLPPR3 or LPIN3 or LPIN1 or PLPP2 or PLPP5 or PLPP3 or PLPP4
   Evidence: PMID 8403799, 9370313 Closed in the default model.

63. Phosphatidate Cytidylyltransferase, EC 2.7.7.41
   CTP + H+ + phosphatidate-LD-PI pool -> CDP-diacylglycerol-LD-PI pool + PPi  (cytosol)
   Genes: CDS2 or CDS1

64. MAR00607, EC 2.7.7.41
   CDP-diacylglycerol-LD-PI pool + PPi -> CTP + H+ + phosphatidate-LD-PI pool  (cytosol)
   Genes: CDS2 or CDS1
   Evidence: PMID 1330695, 9370329 Closed in the default model.

65. MAR00610, EC 2.7.8.11
   CDP-diacylglycerol-LD-PI pool + inositol -> CMP + H+ + PI pool  (cytosol)
   Genes: CDIPT
   Evidence: PMID 9370331

66. MAR00593, EC 2.3.1.51
   1-acylglycerol-3P pool + acyl-CoA pool -> CoA + phosphatidate-LD-SM pool  (cytosol)
   Genes: ABHD5 or AGPAT4 or MBOAT2 or AGPAT5 or AGPAT3 or AGPAT2 or MBOAT1 or LCLAT1 or AGPAT1
   Evidence: PMID 16620771 Closed in the default model.

67. MAR00601, EC 3.1.3.4
   H2O + phosphatidate-LD-SM pool -> 1,2-diacylglycerol-LD-SM pool + Pi  (cytosol)
   Genes: PLPP1 or LPIN2 or PLPPR2 or PLPPR4 or PLPPR3 or LPIN3 or LPIN1 or PLPP2 or PLPP5 or PLPP3 or PLPP4
   Evidence: PMID 8403799, 9370313 Closed in the default model.

68. MAR00594, EC 2.3.1.51
   1-acylglycerol-3P-bile-PC pool + acyl-CoA-bile-PC pool -> CoA + phosphatidate-bile-PC pool  (cytosol)
   Genes: ABHD5 or AGPAT4 or MBOAT2 or AGPAT5 or AGPAT3 or AGPAT2 or MBOAT1 or LCLAT1 or AGPAT1
   Evidence: PMID 16620771

69. MAR00602, EC 3.1.3.4
   H2O + phosphatidate-bile-PC pool -> 1,2-diacylglycerol-bile-PC pool + Pi  (cytosol)
   Genes: PLPP1 or LPIN2 or PLPPR2 or PLPPR4 or PLPPR3 or LPIN3 or LPIN1 or PLPP2 or PLPP5 or PLPP3 or PLPP4
   Evidence: PMID 15258914, 17463059

70. MAR00613, EC 2.7.8.11
   CDP-diacylglycerol-LD-PI pool + inositol -> CMP + H+ + PI pool  (endoplasmic reticulum)
   Genes: CDIPT
   Evidence: PMID 9370331

71. MAR07591, EC 1.1.1.2
   NADP+ + 1-acylglycerol-3P pool <-> acylglycerone-phosphate + H+ + NADPH  (cytosol)
   Genes: AKR1A1
   Evidence: PMID 7669785

72. MAR07594, EC 2.5.1.26
   acylglycerone-phosphate + Hydroxy Alkyl Chain -> alkyl-glycerone-3-phosphate + H+ + fatty acid pool  (peroxisome)
   Genes: AGPS

73. MAR07612, EC 3.1.1.47
   2-acetyl-1-alkyl-sn-glycero-3-phosphocholine + H2O -> 1-organyl-2-lyso-sn-glycero-3-phosphocholine + acetate + H+  (extracellular)
   Genes: PLA2G7 Closed in the default model.

74. MAR07755, EC 2.7.1.29
   ATP + glycerone -> ADP + DHAP + H+  (extracellular)
   Genes: TKFC

75. MAR08362, EC 2.3.1.6
   acetylcholine + CoA -> acetyl-CoA + choline  (nucleus)
   Genes: CHAT Closed in the default model.

76. MAR08421, EC 3.1.1.7, 3.1.1.8
   acetylcholine + H2O -> acetate + choline + H+  (extracellular)
   Genes: ACHE or BCHE Closed in the default model.

77. MAR08519, EC 3.1.1.47
   2-acetyl-1-alkyl-sn-glycero-3-phosphocholine + H2O -> 1-alkyl-2-lysoglycerol-3-phosphocholine + acetate + H+  (extracellular)
   Genes: PLA2G7 Closed in the default model.

78. MAR08522
   1-radyl-2-acyl-sn-glycero-3-phosphocholine + H2O -> 1-alkyl-2-lysoglycerol-3-phosphocholine + H+ + fatty acid pool  (cytosol) Closed in the default model.

79. MAR08521
   1-alkyl-2-lysoglycerol-3-phosphocholine + acetyl-CoA -> 2-acetyl-1-alkyl-sn-glycero-3-phosphocholine + CoA  (cytosol)
   Genes: LPCAT2 or LPCAT1 or LPCAT4

80. MAR07611, EC 3.1.1.47
   2-acetyl-1-alkyl-sn-glycero-3-phosphocholine + H2O -> 1-organyl-2-lyso-sn-glycero-3-phosphocholine + acetate + H+  (cytosol)
   Genes: PAFAH1B1 or PAFAH1B3 or PAFAH2 or ASPG or PAFAH1B2

81. MAR07613, EC 2.3.1.67
   1-organyl-2-lyso-sn-glycero-3-phosphocholine + acetyl-CoA -> 2-acetyl-1-alkyl-sn-glycero-3-phosphocholine + CoA  (cytosol)
   Genes: LPCAT2 or LPCAT1 Closed in the default model.

82. MAR08518, EC 3.1.1.47
   2-acetyl-1-alkyl-sn-glycero-3-phosphocholine + H2O -> 1-alkyl-2-lysoglycerol-3-phosphocholine + acetate + H+  (cytosol)
   Genes: PAFAH1B1 or PAFAH1B3 or PAFAH2 or ASPG or PAFAH1B2

83. RE3378C, EC 1.14.14.1
   1-alkyl-2-lysoglycerol-3-phosphocholine + H2O -> choline + H+ + 1-Alkyl-Sn-Glycerol 3-Phosphate  (cytosol) Closed in the default model.

84. RE3039C
   acetyl-CoA + 1-Alkyl-Sn-Glycerol 3-Phosphate <-> CoA + 1-Alkyl-2-Acetyl-Sn-Glycerol 3-Phosphate  (cytosol)

85. Alkylacetylglycerophosphatase, EC 3.1.3.59
   H2O + 1-Alkyl-2-Acetyl-Sn-Glycerol 3-Phosphate <-> 1-alkyl-2-acetyl-sn-glycerol + Pi  (cytosol)
   Evidence: PMID 8786821

86. MAR08523, EC 3.1.4.4
   H2O + PC-LD pool -> choline + H+ + phosphatidate-LD-PC pool  (Golgi apparatus)
   Genes: PLD1 or PLD3 or PLD2 or PLD4 Closed in the default model.

87. Phosphatidate Cytidylyltransferase, EC 2.7.7.41
   CTP + H+ + phosphatidate-LD-PI pool -> PPi + CDP-diacylglycerol-LD-PI pool  (mitochondria)
   Genes: CDS2 or CDS1 Closed in the default model.

88. Diacylglycerol Phosphate Kinase (Homo Sapiens), EC 2.7.1.107
   1,2-diacylglycerol-LD-TAG pool + ATP -> ADP + H+ + phosphatidate-LD-TAG pool  (nucleus)
   Genes: DGKZ or DGKI Closed in the default model.

89. Phosphatidylethanolamine N-Methyltransferase, EC 2.1.1.17
   PE-LD pool + 3 SAM -> 3 H+ + PC-LD pool + 3 SAH  (endoplasmic reticulum)
   Genes: PEMT
   Evidence: PMID 9989271 Closed in the default model.

90. MAR08525, EC 3.1.4.4
   H2O + PC-LD pool -> choline + H+ + phosphatidate-LD-PC pool  (endoplasmic reticulum)
   Genes: PLD1 or PLD3 or PLD2 or PLD4 Closed in the default model.

91. Phosphatidylserine Decarboxylase, EC 4.1.1.65
   H+ + PS-LD pool -> CO2 + PE-LD pool  (mitochondria)
   Genes: PISD
   Evidence: PMID 15052331, 9370338 Closed in the default model.

92. Phosphatidylethanolamine N-Methyltransferase, EC 2.1.1.17
   PE-LD pool + 3 SAM -> 3 H+ + 3 SAH + PC-LD pool  (mitochondria)
   Genes: PEMT
   Evidence: PMID 9989271 Closed in the default model.

93. Choline Phosphatase, EC 3.1.4.4
   H2O + PC-LD pool -> choline + H+ + phosphatidate-LD-PC pool  (mitochondria)
   Genes: PLD1
   Evidence: PMID 11481335, 8530346 Closed in the default model.

94. Alcohol Dehydrogenase (NADP+), EC 1.1.1.2
   alkyl-glycerone-3-phosphate + H+ + NADPH -> NADP+ + 1-Alkyl-Sn-Glycerol 3-Phosphate  (cytosol)
   Genes: AKR1A1
   Evidence: PMID 3615425

Genes: GK5, GK2, GK, GK3, CHPT1, CEPT1, GPD1, GPD1L, GPD2, GPAM, GPAT3, GPAT4, GPAT2, ABHD5, AGPAT4, MBOAT2, AGPAT5, AGPAT3, AGPAT2, MBOAT1, LCLAT1, AGPAT1, CDS2, CDS1, PGS1, CRLS1, PLPP1, LPIN2, PLPPR2, PLPPR4, PLPPR3, LPIN3, LPIN1, PLPP2, PLPP5, PLPP3, PLPP4, CDIPT, SELENOI, PISD, PTDSS2, PTDSS1, PLD1, PLD3, PLD2, PLD4, PLD6, PLA2G10, PLA2G3, PLA2G4C, PLA2G4A, PLA2G2D, PLA2G12A, PLA2G5, PLA2G12B, PLA2G2F, PLA2G4D, PLB1, PLA2G4F, JMJD7-PLA2G4B, PLA2G1B, PLAAT3, PLA2G6, PLA2G2C, PLA2G4E, PLA2G2A, PLA2G2E, PLA2G4B, LPCAT2, LPCAT3, LPCAT1, LPCAT4, LYPLA2, PNPLA6, PLA2G15, LGALS13, CLC, LYPLA1, PNPLA7, PNPLA8, ASPG, CLCF1, LCAT, GPCPD1, CHKB, CHKA, PCYT1B, PCYT1A, CHAT, ACHE, BCHE, ETNK1, ETNK2, PHOSPHO1, PCYT2, PEMT, CYP27A1, AKR1A1, AGPS, PAFAH1B1, PAFAH1B3, PAFAH2, PAFAH1B2, PLA2G7, TKFC, ENPP6, DGKZ, DGKI, PTPMT1

Subsystem: Glycerophospholipid metabolism